One subsystem of Path2Models BMID000000141552, a genome-scale metabolic model of Porphyromonas gingivalis (strain ATCC BAA-308 / W83): 22 reactions and 37 genes.
The model assigns no subsystems; reactions are grouped by the KEGG pathway of their KEGG reaction, so a group may be only a fragment of its pathway. Arrows are two-way because the pipeline did not curate directions.

- H(+) + NADH(2-) + oxaloacetate <=> NAD(+) + (S)-malate in the intracellular. (S)-malate:NAD+ oxidoreductase (EC 1.1.1.299, 1.1.1.37, 1.1.1.38), encoded by PG1949.
- H2O + fumarate(2-) <=> (S)-malate in the intracellular. (S)-malate hydro-lyase (fumarate-forming) (EC 4.2.1.2), encoded by PG1417 or MetaCyc_GHX8_1571_MONOMER.
- H(+) + NADH(2-) + acetoacetyl-CoA(4-) <=> (S)-3-hydroxybutanoyl-CoA(4-) + NAD(+) in the intracellular. (S)-3-Hydroxybutanoyl-CoA:NAD+ oxidoreductase (EC 1.1.1.157, 1.1.1.211, 1.1.1.35), encoded by PG1080.
- H2O + crotonoyl-CoA(4-) <=> (S)-3-hydroxybutanoyl-CoA(4-) in the intracellular. (S)-3-Hydroxybutanoyl-CoA hydro-lyase (EC 4.2.1.-, 4.2.1.116, 4.2.1.17, 4.2.1.55), encoded by PG1079 or MetaCyc_GHX8_979_MONOMER.
- H(+) + NADH(2-) + (6R)-5,10-methylenetetrahydrofolate <=> 5-methyltetrahydrofolate(2-) + NAD(+) in the intracellular. 5-methyltetrahydrofolate:NAD+ oxidoreductase (EC 1.5.1.20), no gene assigned.
- succinyl-CoA(5-) <=> (R)-methylmalonyl-CoA(5-) in the intracellular. (R)-Methylmalonyl-CoA CoA-carbonylmutase (EC 5.4.99.2), encoded by PG1656 or PG1657.
- (R)-methylmalonyl-CoA(5-) <=> (S)-methylmalonyl-CoA(5-) in the intracellular. Methylmalonyl-CoA epimerase (EC 5.1.99.1), encoded by PG1613.
- CoA + acetyl phosphate(2-) <=> acetyl-CoA(4-) + phosphate in the intracellular. acetyl-CoA:phosphate acetyltransferase (EC 2.3.1.8), encoded by PG1082 or MetaCyc_GHX8_982_MONOMER.
- H(+) + CO(2) + reduced ferredoxin + acetyl-CoA(4-) <=> CoA + oxidized ferredoxin + pyruvate in the intracellular. pyruvate:ferredoxin 2-oxidoreductase (CoA-acetylating) (EC 1.2.7.-, 1.2.7.1), encoded by PG0802 or PG0548 or MetaCyc_GHX8_387_MONOMER or MetaCyc_GHX8_503_MONOMER.
- 2 H(+) + CO(2) + 2 reduced ferredoxin + succinyl-CoA(5-) <=> CoA + 2 oxidized ferredoxin + 2-oxoglutarate in the intracellular. 2-oxoglutarate:ferredoxin oxidoreductase (decarboxylating) (EC 1.2.7.3), encoded by PG0429 or PG0430 or PG1809 or PG1810 or PG1812 or PG1813 or PG0802.
- pyruvate + ATP + phosphate <=> H(+) + diphosphate(3-) + AMP + phosphoenolpyruvate in the intracellular. ATP:pyruvate,phosphate phosphotransferase (EC 2.7.9.1), encoded by PG1017 or MetaCyc_GHX8_921_MONOMER.
- H(+) + oxaloacetate + phosphate <=> CO(2) + H2O + phosphoenolpyruvate in the intracellular. phosphate:oxaloacetate carboxy-lyase (adding phosphate;phosphoenolpyruvate-forming) (EC 4.1.1.31), encoded by PG1676.
- H2O + pyruvate + ATP <=> 2 H(+) + AMP + phosphoenolpyruvate + phosphate in the intracellular. ATP:pyruvate,water phosphotransferase (EC 2.7.9.2), encoded by MetaCyc_GHX8_921_MONOMER.
- acetyl-CoA(4-) + glyoxylate <=> (S)-malyl-CoA in the intracellular. (3S)-3-carboxy-3-hydroxypropanoyl-CoA glyoxylate-lyase (acetyl-CoA-forming) (EC 4.1.3.24), no gene assigned.
- acetyl phosphate(2-) + ADP <=> acetate + ATP in the intracellular. ATP:acetate phosphotransferase (EC 2.7.2.1, 2.7.2.15), encoded by PG1081 or MetaCyc_GHX8_981_MONOMER.
- crotonoyl-CoA(4-) <=> vinylacetyl-CoA(4-) in the intracellular. Vinylacetyl-CoA delta3-delta2-isomerase (EC 5.3.3.3), encoded by PG0692.
- H2O + vinylacetyl-CoA(4-) <=> 4-hydroxybutyryl-CoA(4-) in the intracellular. 4-hydroxybutanoyl-CoA hydro-lyase (EC 4.2.1.120), encoded by PG0692 or MetaCyc_GHX8_632_MONOMER.
- H(+) + succinate(2-) + FAD <=> H(+) + FADH2 + fumarate(2-) in the intracellular. Succinate:(acceptor) oxidoreductase (EC 1.3.5.1, 1.3.99.1), encoded by PG1614 or PG1615 or PG1616.
- (6R)-5,10-methylenetetrahydrofolate + NADP(+) <=> (6R)-5,10-methenyltetrahydrofolate + NADPH in the intracellular. 5,10-methylenetetrahydrofolate:NADP+ oxidoreductase (EC 1.5.1.5), encoded by PG1116 or MetaCyc_GHX8_1015_MONOMER.
- H2O + (6R)-5,10-methenyltetrahydrofolate <=> H(+) + 10-formyltetrahydrofolate(2-) in the intracellular. 5,10-Methenyltetrahydrofolate 5-hydrolase (decyclizing) (EC 3.5.4.9, 6.3.4.3), encoded by PG1116 or MetaCyc_GHX8_1015_MONOMER.
- ATP + formate + (6S)-5,6,7,8-tetrahydrofolate <=> 10-formyltetrahydrofolate(2-) + ADP + phosphate in the intracellular. Formate:tetrahydrofolate ligase (ADP-forming) (EC 3.5.4.9, 6.3.4.3), encoded by PG1321 or PG1397 or PG1766 or MetaCyc_GHX8_1196_MONOMER.
- H2O + cis-aconitate(3-) <=> citrate in the intracellular. citrate hydro-lyase (cis-aconitate-forming) (EC 4.2.1.3, 4.2.1.4), no gene assigned.

Genes: PG0429, PG0430, PG1809, PG1810, PG1812, PG1813, PG0802, PG1417, MetaCyc_GHX8_1571_MONOMER, PG1949, PG1656, PG1657, PG1613, PG1082, MetaCyc_GHX8_982_MONOMER, PG1081, MetaCyc_GHX8_981_MONOMER, PG1017, MetaCyc_GHX8_921_MONOMER, PG0692, PG1614, PG1615, PG1616, PG1116, MetaCyc_GHX8_1015_MONOMER, PG1321, PG1397, PG1766, MetaCyc_GHX8_1196_MONOMER, PG1080, PG0548, MetaCyc_GHX8_387_MONOMER, MetaCyc_GHX8_503_MONOMER, PG1676, PG1079, MetaCyc_GHX8_979_MONOMER, MetaCyc_GHX8_632_MONOMER

Subsystem: Carbon fixation pathways in prokaryotes